One subsystem of AGORA2 Eubacterium rectale ERR1203958, a genome-scale metabolic model of Eubacterium rectale ERR1203958, version 2.01: 13 reactions and 14 genes.

reaction | equation | compartment | EC | gene rule | PMID
S-adenosylhomocysteine nucleosidase reversible | S-Adenosyl-L-homocysteine + Water <-> Adenine + S-Ribosyl-L-homocysteine | cytosol | 3.2.2.9 | (ERR1203958.contigs.RAST.CDS.2269 or ERR1203958.contigs.RAST.CDS.1819) and (ERR1203958.contigs.RAST.CDS.1819 or ERR1203958.contigs.RAST.CDS.2269) | -
S-ribosylhomocysteine cleavage enzyme | S-Ribosyl-L-homocysteine -> 4,5-dihydroxy-2,3-pentanedione + L-homocysteine | cytosol | 4.4.1.21 | ERR1203958.contigs.RAST.CDS.1820 | -
O-Acetyl-L-homoserine acetate-lyase | O-Acetyl-L-homoserine + Reduced thioredoxin + thiosulfate(2-) <-> Acetate + proton + L-homocysteine + Sulfite + Oxidized thioredoxin | cytosol | 2.5.1.49 | ERR1203958.contigs.RAST.CDS.1075 or ERR1203958.contigs.RAST.CDS.1249 or ERR1203958.contigs.RAST.CDS.1063 | -
cysteine synthase (Thiosulfate) | O-Acetyl-L-serine + Reduced thioredoxin + thiosulfate(2-) <-> Acetate + L-cysteine + proton + Sulfite + Oxidized thioredoxin | cytosol | 2.5.1.47 | ERR1203958.contigs.RAST.CDS.635 or ERR1203958.contigs.RAST.CDS.1215 | -
Cysteine Desulfhydrase | L-cysteine + Water -> Hydrogen sulfide + Ammonium + Pyruvate | cytosol | 4.4.1.1 | ERR1203958.contigs.RAST.CDS.2383 | -
O-acetylhomoserine (thiol)-lyase | O-Acetyl-L-homoserine + Hydrogen sulfide -> Acetate + proton + L-homocysteine | cytosol | 2.5.1.49 | ERR1203958.contigs.RAST.CDS.1063 or ERR1203958.contigs.RAST.CDS.1249 or ERR1203958.contigs.RAST.CDS.1075 | -
5-MethyltetrahydrofolateL-homocysteine S-methyltransferase | 5-Methyltetrahydrofolate + L-homocysteine <-> proton + L-methionine + 5,6,7,8-Tetrahydrofolate | cytosol | 2.1.1.13 | ERR1203958.contigs.RAST.CDS.1247 | -
Methionine Adenosyltransferase | ATP + Water + L-methionine -> S-Adenosyl-L-methionine + hydrogenphosphate + Diphosphate | cytosol | 2.5.1.6 | ERR1203958.contigs.RAST.CDS.2122 | -
cysteine synthase | O-Acetyl-L-serine + Hydrogen sulfide -> Acetate + L-cysteine + proton | cytosol | 2.5.1.47 | ERR1203958.contigs.RAST.CDS.635 or ERR1203958.contigs.RAST.CDS.1215 | -
O-succinylhomoserine lyase (H2S), irreversible | Hydrogen sulfide + O-Succinyl-L-homoserine -> proton + L-homocysteine + Succinate | cytosol | 4.2.99.9 | ERR1203958.contigs.RAST.CDS.1063 or ERR1203958.contigs.RAST.CDS.1249 or ERR1203958.contigs.RAST.CDS.1075 | -
cystathionine b-lyase | L-cystathionine + Water -> L-homocysteine + Ammonium + Pyruvate | cytosol | 4.4.1.8 | ERR1203958.contigs.RAST.CDS.2383 | -
homoserine O-succinyltransferase | L-homoserine + Succinyl-CoA -> Coenzyme A + O-Succinyl-L-homoserine | cytosol | 2.3.1.46 | ERR1203958.contigs.RAST.CDS.1950 | -
Serine acetyltransferase (EC 2.3.1.30) | Acetyl-CoA + L-serine -> O-Acetyl-L-serine + Coenzyme A | cytosol | 2.3.1.30 | ERR1203958.contigs.RAST.CDS.1350 or ERR1203958.contigs.RAST.CDS.2162 | -

Genes: ERR1203958.contigs.RAST.CDS.2269, ERR1203958.contigs.RAST.CDS.1819, ERR1203958.contigs.RAST.CDS.1063, ERR1203958.contigs.RAST.CDS.1249, ERR1203958.contigs.RAST.CDS.1075, ERR1203958.contigs.RAST.CDS.2383, ERR1203958.contigs.RAST.CDS.635, ERR1203958.contigs.RAST.CDS.1215, ERR1203958.contigs.RAST.CDS.1950, ERR1203958.contigs.RAST.CDS.2122, ERR1203958.contigs.RAST.CDS.1247, ERR1203958.contigs.RAST.CDS.1820, ERR1203958.contigs.RAST.CDS.1350, ERR1203958.contigs.RAST.CDS.2162

Subsystem: Methionine and cysteine metabolism